# Microbial metabolism in diverse environments - Mycobacterium pseudoshottsii (part 2 of 2)
KEGG pathway mpse01120
Organism: Mycobacterium pseudoshottsii (Prokaryotes > Bacteria > Actinomycetota > Mycobacterium)
Derived from the reference map by orthology, which does not show that the pathway is active here.

Further reactions:
- 3-Phospho-D-glycerate <=> 3-Phosphonooxypyruvate. 3-Phospho-D-glycerate + NAD+ <=> 3-Phosphonooxypyruvate + NADH + H+ (R01513, EC 1.1.1.95). Catalysed by D-3-phosphoglycerate dehydrogenase / 2-oxoglutarate reductase: serA2 (MPSD_12070), serA (MPSD_41260).
- D-Fructose 6-phosphate <=> D-Erythrose 4-phosphate. D-Fructose 6-phosphate + Orthophosphate <=> Acetyl phosphate + D-Erythrose 4-phosphate + H2O (R00761, EC 4.1.2.22). Catalysed by xylulose-5-phosphate/fructose-6-phosphate phosphoketolase: xfp (MPSD_28190).
- D-Fructose 6-phosphate <=> D-Fructose 1,6-bisphosphate. Diphosphate + D-Fructose 6-phosphate <=> Orthophosphate + D-Fructose 1,6-bisphosphate (R00764, EC 2.7.1.90). Catalysed by ATP-dependent phosphofructokinase / diphosphate-dependent phosphofructokinase: MPSD_34870, pfkA.
- D-Ribose 5-phosphate <=> 5-Phospho-alpha-D-ribose 1-diphosphate. ATP + D-Ribose 5-phosphate <=> AMP + 5-Phospho-alpha-D-ribose 1-diphosphate (R01049, EC 2.7.6.1). Catalysed by ribose-phosphate pyrophosphokinase: prs (MPSD_46150).
- L-Serine <=> O-Acetyl-L-serine. L-Serine + Acetyl-CoA <=> O-Acetyl-L-serine + CoA (R00586, EC 2.3.1.30). Catalysed by serine O-acetyltransferase: cysE (MPSD_37190).
- Hydrogen sulfide + O-Acetyl-L-serine <=> Acetate + L-Cysteine. O-Acetyl-L-serine + Hydrogen sulfide <=> L-Cysteine + Acetate (R00897, EC 2.5.1.47). Catalysed by cysteine synthase: MPSD_02980, cysK1 (MPSD_37180).
- L-Serine <=> 5,10-Methylenetetrahydromethanopterin. L-Serine + 5,6,7,8-Tetrahydromethanopterin <=> 5,10-Methylenetetrahydromethanopterin + Glycine + H2O (R09099, EC 2.1.2.1). Catalysed by glycine hydroxymethyltransferase: glyA1, glyA2.
- 2-Phospho-D-glycerate <=> 3-Phospho-D-glycerate (R01518, EC 5.4.2.11). Catalysed by 2,3-bisphosphoglycerate-dependent phosphoglycerate mutase: gpmA (MPSD_09400).
- alpha-D-Glucose 6-phosphate <=> beta-D-Fructose 6-phosphate (R02740, EC 5.3.1.9). Catalysed by glucose-6-phosphate isomerase: pgi.
- Homogentisate <=> 4-Maleylacetoacetate. Homogentisate + Oxygen <=> 4-Maleylacetoacetate (R02519, EC 1.13.11.5). Catalysed by homogentisate 1,2-dioxygenase: hmgA (MPSD_43610).
- Formate <=> CO2. Formate + NAD+ <=> H+ + CO2 + NADH (R00519, EC 1.17.1.9). Catalysed by formate dehydrogenase major subunit: MPSD_02770; formate dehydrogenase iron-sulfur subunit: MPSD_02750.
- S-(Hydroxymethyl)glutathione <=> S-Formylglutathione. S-(Hydroxymethyl)glutathione + NAD+ <=> S-Formylglutathione + NADH + H+ (R06983, EC 1.1.1.284). Catalysed by S-(hydroxymethyl)glutathione dehydrogenase / alcohol dehydrogenase: adhB (MPSD_51260).
- D-Gluconic acid <=> 6-Phospho-D-gluconate. ATP + D-Gluconic acid <=> ADP + 6-Phospho-D-gluconate (R01737, EC 2.7.1.12). Catalysed by gluconokinase: aroK_2 (MPSD_31250).
- L-Aspartate 4-semialdehyde <=> (2S,4S)-4-Hydroxy-2,3,4,5-tetrahydrodipicolinate. L-Aspartate 4-semialdehyde + Pyruvate <=> (2S,4S)-4-Hydroxy-2,3,4,5-tetrahydrodipicolinate + H2O (R10147, EC 4.3.3.7). Catalysed by 4-hydroxy-tetrahydrodipicolinate synthase: dapA (MPSD_19760), MPSD_21780.
- L-2,4-Diaminobutanoate <=> 1,3-Diaminopropane. L-2,4-Diaminobutanoate <=> 1,3-Diaminopropane + CO2 (R07650, EC 4.1.1.86). Catalysed by L-2,4-diaminobutyrate decarboxylase: MPSD_01660.
- Pimeloyl-CoA <=> 6-Carboxyhex-2-enoyl-CoA. Pimeloyl-CoA + NAD+ <=> 6-Carboxyhex-2-enoyl-CoA + NADH + H+ (R05311, EC 1.3.1.62). Catalysed by pimeloyl-CoA dehydrogenase large subunit: MPSD_38050; pimeloyl-CoA dehydrogenase small subunit: MPSD_38060.
- 3-Hydroxypimeloyl-CoA <=> 3-Oxopimeloyl-CoA. 3-Hydroxypimeloyl-CoA + NAD+ <=> 3-Oxopimeloyl-CoA + NADH + H+ (R05305, EC 1.1.1.35). Catalysed by 3-hydroxyacyl-CoA dehydrogenase / enoyl-CoA hydratase / 3-hydroxybutyryl-CoA epimerase: fadB.
- 3-Oxopimeloyl-CoA <=> Glutaryl-CoA. 3-Oxopimeloyl-CoA + CoA <=> Glutaryl-CoA + Acetyl-CoA (R05586, EC 2.3.1.16). Catalysed by acetyl-CoA acyltransferase: MPSD_44550, MPSD_49070.
- Xanthine <=> Urate. Xanthine + NAD+ + H2O <=> Urate + NADH + H+ (R02103, EC 1.17.1.4). Catalysed by xanthine dehydrogenase YagR molybdenum-binding subunit: MPSD_09610; xanthine dehydrogenase YagS FAD-binding subunit: MPSD_09600; xanthine dehydrogenase YagT iron-sulfur-binding subunit: MPSD_09590.
- 5-Hydroxyisourate <=> 5-Hydroxy-2-oxo-4-ureido-2,5-dihydro-1H-imidazole-5-carboxylate. 5-Hydroxyisourate + H2O <=> 5-Hydroxy-2-oxo-4-ureido-2,5-dihydro-1H-imidazole-5-carboxylate (R06601, EC 3.5.2.17). Catalysed by 5-hydroxyisourate hydrolase: MPSD_51410.
- 5-Hydroxy-2-oxo-4-ureido-2,5-dihydro-1H-imidazole-5-carboxylate <=> (S)-Allantoin. 5-Hydroxy-2-oxo-4-ureido-2,5-dihydro-1H-imidazole-5-carboxylate <=> (S)-Allantoin + CO2 (R06604, EC 4.1.1.97). Catalysed by 2-oxo-4-hydroxy-4-carboxy-5-ureidoimidazoline decarboxylase: MPSD_51420.
- (S)-Allantoin <=> Allantoate. (S)-Allantoin + H2O <=> Allantoate (R02425, EC 3.5.2.5). Catalysed by allantoinase: MPSD_13850.
- Allantoate <=> (S)-Ureidoglycolate + Urea. Allantoate + H2O <=> (S)-Ureidoglycolate + Urea (R02422, EC 3.5.3.4). Catalysed by allantoicase: alc (MPSD_13840).
- Urea <=> HCO3- + Ammonia. Urea + 2 H2O <=> HCO3- + 2 Ammonia (R13420, EC 3.5.1.5). Catalysed by urease subunit alpha: ureC (MPSD_28000); urease subunit beta: ureB (MPSD_27990); urease subunit gamma: ureA (MPSD_27980).
- Ammonia <=> L-Glutamine. ATP + L-Glutamate + Ammonia <=> ADP + Orthophosphate + L-Glutamine (R00253, EC 6.3.1.2). Catalysed by glutamine synthetase: glnA3 (MPSD_28430), glnA1 (MPSD_33660), glnA2 (MPSD_33700), glnN (MPSD_36350).
- (S)-Allantoin <=> (R)(-)-Allantoin (R03925, EC 5.1.99.3). Catalysed by allantoin racemase: MPSD_46040.
- Urate <=> 5-Hydroxyisourate. Urate + NADH + H+ + Oxygen <=> 5-Hydroxyisourate + NAD+ + H2O (R09514, EC 1.14.13.113). Catalysed by FAD-dependent urate hydroxylase: MPSD_51370.
- 3'-Phosphoadenylyl sulfate <=> Adenylyl sulfate. 3'-Phosphoadenylyl sulfate + H2O <=> Adenylyl sulfate + Orthophosphate (R00508, EC 3.1.3.7). Catalysed by 3'(2'), 5'-bisphosphate nucleotidase: cysQ (MPSD_32340), MPSD_35380; bifunctional oligoribonuclease and PAP phosphatase NrnA: nrnA (MPSD_19040).
- O-Succinyl-L-homoserine + Hydrogen sulfide <=> L-Homocysteine + Succinate (R01288, EC 2.5.1.48, 2.5.1.-). Catalysed by cystathionine gamma-synthase: metB (MPSD_45310); O-succinylhomoserine sulfhydrylase: metZ (MPSD_07990).
- Hydrogen sulfide <=> Polysulfide. n Hydrogen sulfide + n Quinone <=> Polysulfide + n Hydroquinone (R10152, EC 1.8.5.4). Catalysed by sulfide:quinone oxidoreductase: MPSD_28100.
- Methanethiol <=> Dimethyl sulfide. S-Adenosyl-L-methionine + Methanethiol <=> S-Adenosyl-L-homocysteine + Dimethyl sulfide (R11546, EC 2.1.1.334). Catalysed by methanethiol S-methyltransferase: MPSD_14880.
- Thiosulfate <=> Sulfite. Thiosulfate + Cyanide ion <=> Sulfite + Thiocyanate (R01931, EC 2.8.1.1). Catalysed by thiosulfate/3-mercaptopyruvate sulfurtransferase: sseB (MPSD_30220), cysA1 (MPSD_50510).
- D-Glucose 1-phosphate <=> UDP-glucose. UTP + D-Glucose 1-phosphate <=> Diphosphate + UDP-glucose (R00289, EC 2.7.7.9). Catalysed by UTP--glucose-1-phosphate uridylyltransferase: galU (MPSD_46740).
- UDP-glucose <=> UDP-glucuronate. UDP-glucose + H2O + 2 NAD+ <=> UDP-glucuronate + 2 NADH + 2 H+ (R00286, EC 1.1.1.22). Catalysed by UDPglucose 6-dehydrogenase: udgA (MPSD_07110).
- O-Phospho-L-serine <=> L-Serine. O-Phospho-L-serine + H2O <=> L-Serine + Orthophosphate (R00582, EC 3.1.3.3). Catalysed by phosphoserine phosphatase: serB2 (MPSD_41890).
- Ethanol <=> Acetaldehyde. Ethanol + NADP+ <=> Acetaldehyde + NADPH + H+ (R00746, EC 1.1.1.2). Catalysed by alcohol dehydrogenase (NADP+): adhC (MPSD_41920).
- Ethanol <=> Acetaldehyde. Ethanol + NAD+ <=> Acetaldehyde + NADH + H+ (R00754, EC 1.1.1.1). Catalysed by S-(hydroxymethyl)glutathione dehydrogenase / alcohol dehydrogenase: adhB; alcohol dehydrogenase, propanol-preferring: adhA (MPSD_28150), MPSD_51000.
- D-Fructose 1-phosphate <=> Glycerone phosphate. D-Fructose 1-phosphate <=> Glycerone phosphate + D-Glyceraldehyde (R02568, EC 4.1.2.13). Catalysed by fructose-bisphosphate aldolase, class II: fba.
- beta-D-Glucose <=> beta-D-Glucose 6-phosphate. ATP + beta-D-Glucose <=> ADP + beta-D-Glucose 6-phosphate (R01600, EC 2.7.1.2). Catalysed by glucokinase: MPSD_11190.
- beta-D-Glucose <=> beta-D-Glucose 6-phosphate. Polyphosphate + beta-D-Glucose <=> Polyphosphate + beta-D-Glucose 6-phosphate (R02187, EC 2.7.1.63). Catalysed by polyphosphate glucokinase: ppgK (MPSD_20340).
- alpha-D-Glucose <=> alpha-D-Glucose 6-phosphate. ATP + alpha-D-Glucose <=> ADP + alpha-D-Glucose 6-phosphate (R01786, EC 2.7.1.2). Catalysed by glucokinase: MPSD_11190.
- alpha-D-Glucose <=> alpha-D-Glucose 6-phosphate. Polyphosphate + alpha-D-Glucose <=> Polyphosphate + alpha-D-Glucose 6-phosphate (R02189, EC 2.7.1.63). Catalysed by polyphosphate glucokinase: ppgK.
- D-Glucose 1-phosphate <=> alpha-D-Glucose 6-phosphate (R00959, EC 5.4.2.2). Catalysed by phosphoglucomutase: pgmA (MPSD_42550).
- Butanal <=> Butanoyl-CoA. Butanal + CoA + NAD+ <=> Butanoyl-CoA + NADH + H+ (R01172, EC 1.2.1.10). Catalysed by acetaldehyde dehydrogenase: mhpF, MPSD_52210.
- Cholesterol <=> Cholest-4-en-3-one. Cholesterol + Oxygen <=> Cholest-4-en-3-one + Hydrogen peroxide (R01459, EC 1.1.3.6). Catalysed by cholesterol oxidase: choD (MPSD_12840), MPSD_38830.
- Cholest-4-en-3-one <=> Delta4-Dafachronic acid. Cholest-4-en-3-one + 6 Reduced ferredoxin + 6 H+ + 3 Oxygen <=> Delta4-Dafachronic acid + 6 Oxidized ferredoxin + 4 H2O (R11357, EC 1.14.15.29). Catalysed by cholest-4-en-3-one 26-monooxygenase: MPSD_28660, cyp125 (MPSD_52310).
- Delta4-Dafachronic acid <=> (25S)-3-Oxocholest-4-en-26-oyl-CoA. ATP + Delta4-Dafachronic acid + CoA <=> AMP + Diphosphate + (25S)-3-Oxocholest-4-en-26-oyl-CoA (R10770, EC 6.2.1.42). Catalysed by 3-oxocholest-4-en-26-oate---CoA ligase: MPSD_20960, MPSD_39710.
- (25S)-3-Oxocholest-4-en-26-oyl-CoA <=> 3-Oxocholest-4,24-dien-26-oyl-CoA. (25S)-3-Oxocholest-4-en-26-oyl-CoA + Acceptor <=> 3-Oxocholest-4,24-dien-26-oyl-CoA + Reduced acceptor (R13463, EC 1.3.99.-). Catalysed by 3-oxocholest-4-en-26-oyl-CoA dehydrogenase beta subunit: fadE27 (MPSD_51900).
- Cholest-4-en-3-one <=> (25R)-3-Oxocholest-4-en-26-oate. Cholest-4-en-3-one + 6 Reduced [2Fe-2S] ferredoxin + 3 Oxygen <=> (25R)-3-Oxocholest-4-en-26-oate + 6 Oxidized [2Fe-2S] ferredoxin + 4 H2O (R11361, EC 1.14.15.28). Catalysed by cholest-4-en-3-one 26-monooxygenase: cyp142 (MPSD_52010).
- (25R)-3-Oxocholest-4-en-26-oate <=> (25R)-3-Oxocholest-4-en-26-oyl-CoA. (25R)-3-Oxocholest-4-en-26-oate + ATP + CoA <=> (25R)-3-Oxocholest-4-en-26-oyl-CoA + AMP + Diphosphate (R13461, EC 6.2.1.42). Catalysed by 3-oxocholest-4-en-26-oate---CoA ligase: MPSD_20960, MPSD_39710.
- Pyridoxine <=> Pyridoxal. Pyridoxine + NADP+ <=> Pyridoxal + NADPH + H+ (R01708, EC 1.1.1.65). Catalysed by pyridoxine 4-dehydrogenase: MPSD_21220.
- Pyridoxamine <=> Pyridoxal. Pyridoxamine + H2O + Oxygen <=> Pyridoxal + Ammonia + Hydrogen peroxide (R01710, EC 1.4.3.5). Catalysed by pyridoxamine 5'-phosphate oxidase: pdxH (MPSD_48010).
- Pyridoxine <=> Pyridoxal. Pyridoxine + Oxygen <=> Pyridoxal + Hydrogen peroxide (R01711, EC 1.4.3.5). Catalysed by pyridoxamine 5'-phosphate oxidase: pdxH.
- L-Homoserine <=> O-Phospho-L-homoserine. ATP + L-Homoserine <=> ADP + O-Phospho-L-homoserine (R01771, EC 2.7.1.39). Catalysed by homoserine kinase: thrB (MPSD_17750).
- O-Phospho-L-homoserine <=> L-Threonine. O-Phospho-L-homoserine + H2O <=> L-Threonine + Orthophosphate (R01466, EC 4.2.3.1). Catalysed by threonine synthase: thrC (MPSD_17740).
- L-Homoserine <=> L-Aspartate 4-semialdehyde. L-Homoserine + NAD+ <=> L-Aspartate 4-semialdehyde + NADH + H+ (R01773, EC 1.1.1.3). Catalysed by homoserine dehydrogenase: hom (MPSD_17730).
- L-Homoserine <=> L-Aspartate 4-semialdehyde. L-Homoserine + NADP+ <=> L-Aspartate 4-semialdehyde + NADPH + H+ (R01775, EC 1.1.1.3). Catalysed by homoserine dehydrogenase: hom.
- L-Homoserine <=> O-Succinyl-L-homoserine. Succinyl-CoA + L-Homoserine <=> CoA + O-Succinyl-L-homoserine (R01777, EC 2.3.1.46). Catalysed by homoserine O-acetyltransferase/O-succinyltransferase: metX (MPSD_13390).
- Androstenedione <=> Androsta-1,4-diene-3,17-dione. Androstenedione + Acceptor <=> Androsta-1,4-diene-3,17-dione + Reduced acceptor (R09884, EC 1.3.99.4). Catalysed by 3-oxosteroid 1-dehydrogenase: kstD (MPSD_52230).
- Androsta-1,4-diene-3,17-dione <=> 9alpha-Hydroxyandrosta-1,4-diene-3,17-dione. Androsta-1,4-diene-3,17-dione + 2 Reduced ferredoxin + 2 H+ + Oxygen <=> 9alpha-Hydroxyandrosta-1,4-diene-3,17-dione + 2 Oxidized ferredoxin + H2O (R09860, EC 1.14.15.30). Catalysed by 3-ketosteroid 9alpha-monooxygenase subunit A: MPSD_19540, kshA (MPSD_52140); 3-ketosteroid 9alpha-monooxygenase subunit B: hmp (MPSD_52670).
- 3,4-Dihydroxy-9,10-secoandrosta-1,3,5(10)-triene-9,17-dione <=> 3-Hydroxy-5,9,17-trioxo-4,5:9,10-disecoandrosta-1(10),2-dien-4-oate. 3,4-Dihydroxy-9,10-secoandrosta-1,3,5(10)-triene-9,17-dione + Oxygen <=> 3-Hydroxy-5,9,17-trioxo-4,5:9,10-disecoandrosta-1(10),2-dien-4-oate (R04597, EC 1.13.11.25). Catalysed by 3,4-dihydroxy-9,10-secoandrosta-1,3,5(10)-triene-9,17-dione 4,5-dioxygenase: hsaC (MPSD_52640).
- Links 3-Hydroxy-5,9,17-trioxo-4,5:9,10-disecoandrosta-1(10),2-dien-4-oate and 3-[(3aS,4S,7aS)-7a-Methyl-1,5-dioxo-octahydro-1H-inden-4-yl]propanoate. 3-Hydroxy-5,9,17-trioxo-4,5:9,10-disecoandrosta-1(10),2-dien-4-oate + H2O <=> 3-[(3aS,4S,7aS)-7a-Methyl-1,5-dioxo-octahydro-1H-inden-4-yl]propanoate + (2Z,4Z)-2-Hydroxyhexa-2,4-dienoate (R09883, EC 3.7.1.17). Catalysed by 4,5:9,10-diseco-3-hydroxy-5,9,17-trioxoandrosta-1(10),2-diene-4-oate hydrolase: MPSD_43530, hsaD (MPSD_52650).
- 3-[(3aS,4S,7aS)-7a-Methyl-1,5-dioxo-octahydro-1H-inden-4-yl]propanoate <=> 3-[(3aS,4S,7aS)-7a-Methyl-1,5-dioxo-octahydro-1H-inden-4-yl]propanoyl-CoA. ATP + 3-[(3aS,4S,7aS)-7a-Methyl-1,5-dioxo-octahydro-1H-inden-4-yl]propanoate + CoA <=> AMP + Diphosphate + 3-[(3aS,4S,7aS)-7a-Methyl-1,5-dioxo-octahydro-1H-inden-4-yl]propanoyl-CoA (R10769, EC 6.2.1.41). Catalysed by HIP---CoA ligase: MPSD_48500, fadD3 (MPSD_52500).
- 3-[(3aS,4S,7aS)-7a-Methyl-1,5-dioxo-octahydro-1H-inden-4-yl]propanoyl-CoA <=> 3-[(3aS,4S,5R,7aS)-5-Hydroxy-7a-methyl-1-oxooctahydro-1H-inden-4-yl]propanoyl-CoA (R13475, EC 1.1.-.-). Catalysed by hydroxylacyl dehydrogenase: MPSD_52480.
- (4R,7R)-4-Isopropenyl-7-methyl-2-oxo-oxepanone <=> (3R)-6-Hydroxy-3-isopropenyl-heptanoate. (4R,7R)-4-Isopropenyl-7-methyl-2-oxo-oxepanone + H2O <=> (3R)-6-Hydroxy-3-isopropenyl-heptanoate (R06390, EC 3.1.1.83). Catalysed by epsilon-lactone hydrolase: MPSD_07920, MPSD_27650.
- Cyclohexanone <=> epsilon-Caprolactone. Cyclohexanone + Oxygen + NADPH + H+ <=> epsilon-Caprolactone + NADP+ + H2O (R02231, EC 1.14.13.22). Catalysed by cyclohexanone monooxygenase: MPSD_03990, MPSD_05030.
- epsilon-Caprolactone <=> 6-Hydroxyhexanoic acid. epsilon-Caprolactone + H2O <=> 6-Hydroxyhexanoic acid (R03751, EC 3.1.1.83). Catalysed by epsilon-lactone hydrolase: MPSD_07920, MPSD_27650.
- N-Succinyl-LL-2,6-diaminoheptanedioate <=> LL-2,6-Diaminoheptanedioate. N-Succinyl-LL-2,6-diaminoheptanedioate + H2O <=> Succinate + LL-2,6-Diaminoheptanedioate (R02734, EC 3.5.1.18). Catalysed by succinyl-diaminopimelate desuccinylase: dapE (MPSD_16220).
- LL-2,6-Diaminoheptanedioate <=> meso-2,6-Diaminoheptanedioate (R02735, EC 5.1.1.7). Catalysed by diaminopimelate epimerase: dapF (MPSD_20020).
- meso-2,6-Diaminoheptanedioate <=> L-Lysine. meso-2,6-Diaminoheptanedioate <=> L-Lysine + CO2 (R00451, EC 4.1.1.20). Catalysed by diaminopimelate decarboxylase: lysA (MPSD_17720).
- L-Fuculose 1-phosphate <=> (S)-Lactaldehyde + Glycerone phosphate. L-Fuculose 1-phosphate <=> Glycerone phosphate + (S)-Lactaldehyde (R02262, EC 4.1.2.17). Catalysed by L-fuculose-phosphate aldolase: fucA (MPSD_12060), MPSD_21770.
- 2-Hydroxycyclohexan-1-one <=> 1-Oxa-2-oxo-3-hydroxycycloheptane. NADPH + 2-Hydroxycyclohexan-1-one + H+ + Oxygen <=> NADP+ + 1-Oxa-2-oxo-3-hydroxycycloheptane + H2O (R06622, EC 1.14.13.22). Catalysed by cyclohexanone monooxygenase: MPSD_03990, MPSD_05030.
- 2-Carboxy-2,5-dihydro-5-oxofuran-2-acetate <=> 2-Oxo-2,3-dihydrofuran-5-acetate. 2-Carboxy-2,5-dihydro-5-oxofuran-2-acetate <=> 2-Oxo-2,3-dihydrofuran-5-acetate + CO2 (R03470, EC 4.1.1.44). Catalysed by 4-carboxymuconolactone decarboxylase: pcaC (MPSD_51150).
- D-Allose 6-phosphate <=> D-Allulose 6-phosphate (R09030, EC 5.3.1.6). Catalysed by ribose 5-phosphate isomerase B: rpiB.
- 3-Hydroxy-3-(4-methylpent-3-en-1-yl)glutaryl-CoA <=> 7-Methyl-3-oxo-6-octenoyl-CoA. 3-Hydroxy-3-(4-methylpent-3-en-1-yl)glutaryl-CoA <=> 7-Methyl-3-oxo-6-octenoyl-CoA + Acetate (R08090, EC 4.1.3.4). Catalysed by hydroxymethylglutaryl-CoA lyase: MPSD_43640.
- 7-Methyl-3-oxo-6-octenoyl-CoA <=> 5-Methylhex-4-enoyl-CoA + Acetyl-CoA. 7-Methyl-3-oxo-6-octenoyl-CoA + CoA <=> 5-Methylhex-4-enoyl-CoA + Acetyl-CoA (R08091, EC 2.3.1.16). Catalysed by acetyl-CoA acyltransferase: MPSD_44550, MPSD_49070.
- (2E)-5-Methylhexa-2,4-dienoyl-CoA <=> 3-Hydroxy-5-methylhex-4-enoyl-CoA. (2E)-5-Methylhexa-2,4-dienoyl-CoA + H2O <=> 3-Hydroxy-5-methylhex-4-enoyl-CoA (R08093, EC 4.2.1.17). Catalysed by enoyl-CoA hydratase: echA12, echA17, echA8; 3-hydroxyacyl-CoA dehydrogenase / enoyl-CoA hydratase / 3-hydroxybutyryl-CoA epimerase: fadB.
- 3-Hydroxy-5-methylhex-4-enoyl-CoA <=> 5-Methyl-3-oxo-4-hexenoyl-CoA. 3-Hydroxy-5-methylhex-4-enoyl-CoA + NAD+ <=> 5-Methyl-3-oxo-4-hexenoyl-CoA + NADH + H+ (R08094, EC 1.1.1.35). Catalysed by 3-hydroxyacyl-CoA dehydrogenase / enoyl-CoA hydratase / 3-hydroxybutyryl-CoA epimerase: fadB.
- 5-Methyl-3-oxo-4-hexenoyl-CoA <=> 3-Methylcrotonyl-CoA. 5-Methyl-3-oxo-4-hexenoyl-CoA + CoA <=> 3-Methylcrotonyl-CoA + Acetyl-CoA (R08095, EC 2.3.1.16). Catalysed by acetyl-CoA acyltransferase: MPSD_44550, MPSD_49070.
- O-Phospho-L-serine <=> 3-Phosphonooxypyruvate. O-Phospho-L-serine + 2-Oxoglutarate <=> 3-Phosphonooxypyruvate + L-Glutamate (R04173, EC 2.6.1.52). Catalysed by phosphoserine aminotransferase: serC (MPSD_48090).
- 2,3,4,5-Tetrahydrodipicolinate <=> (2S,4S)-4-Hydroxy-2,3,4,5-tetrahydrodipicolinate. 2,3,4,5-Tetrahydrodipicolinate + NAD+ + H2O <=> (2S,4S)-4-Hydroxy-2,3,4,5-tetrahydrodipicolinate + NADH + H+ (R04198, EC 1.17.1.8). Catalysed by 4-hydroxy-tetrahydrodipicolinate reductase: dapB_2 (MPSD_19550), dapB_3 (MPSD_19570).
- 2,3,4,5-Tetrahydrodipicolinate <=> (2S,4S)-4-Hydroxy-2,3,4,5-tetrahydrodipicolinate. 2,3,4,5-Tetrahydrodipicolinate + NADP+ + H2O <=> (2S,4S)-4-Hydroxy-2,3,4,5-tetrahydrodipicolinate + NADPH + H+ (R04199, EC 1.17.1.8). Catalysed by 4-hydroxy-tetrahydrodipicolinate reductase: dapB_2, dapB_3.
- 2,3,4,5-Tetrahydrodipicolinate <=> N-Succinyl-2-L-amino-6-oxoheptanedioate. Succinyl-CoA + 2,3,4,5-Tetrahydrodipicolinate + H2O <=> CoA + N-Succinyl-2-L-amino-6-oxoheptanedioate (R04365, EC 2.3.1.117). Catalysed by 2,3,4,5-tetrahydropyridine-2,6-dicarboxylate N-succinyltransferase: dapD (MPSD_16210).
- N-Succinyl-LL-2,6-diaminoheptanedioate <=> N-Succinyl-2-L-amino-6-oxoheptanedioate. N-Succinyl-LL-2,6-diaminoheptanedioate + 2-Oxoglutarate <=> N-Succinyl-2-L-amino-6-oxoheptanedioate + L-Glutamate (R04475, EC 2.6.1.17). Catalysed by acetylornithine/N-succinyldiaminopimelate aminotransferase: argD (MPSD_25100); N-succinyldiaminopimelate aminotransferase: MPSD_48410.
- 1,2-Dichloroethane <=> 2-Chloroethanol. 1,2-Dichloroethane + H2O <=> 2-Chloroethanol + Hydrochloric acid (R05284, EC 3.8.1.5). Catalysed by haloalkane dehalogenase: dhaA_1 (MPSD_01070), dhaA_2 (MPSD_17640), dhmA1 (MPSD_35470), MPSD_45810.
- Chloroacetaldehyde <=> Chloroacetic acid. Chloroacetaldehyde + NAD+ + H2O <=> Chloroacetic acid + NADH + H+ (R05286, EC 1.2.1.3). Catalysed by aldehyde dehydrogenase (NAD+): MPSD_29680.
- Chloroacetic acid <=> Glycolate. Chloroacetic acid + H2O <=> Glycolate + Hydrochloric acid (R05287, EC 3.8.1.2). Catalysed by 2-haloacid dehalogenase: MPSD_34530.
- trans-1,3-Dichloropropene <=> trans-3-Chloro-2-propene-1-ol. trans-1,3-Dichloropropene + H2O <=> trans-3-Chloro-2-propene-1-ol + Hydrochloric acid (R05367, EC 3.8.1.5). Catalysed by haloalkane dehalogenase: dhaA_1, dhaA_2, dhmA1, MPSD_45810.
- trans-3-Chloro-2-propene-1-ol <=> trans-3-Chloroallyl aldehyde. trans-3-Chloro-2-propene-1-ol + NAD+ <=> trans-3-Chloroallyl aldehyde + NADH + H+ (R05233, EC 1.1.1.1). Catalysed by S-(hydroxymethyl)glutathione dehydrogenase / alcohol dehydrogenase: adhB; alcohol dehydrogenase, propanol-preferring: adhA, MPSD_51000.
- trans-3-Chloroallyl aldehyde <=> trans-3-Chloroacrylic acid. trans-3-Chloroallyl aldehyde + H2O <=> trans-3-Chloroacrylic acid + 2 H+ (R05237, EC 1.2.1.3). Catalysed by aldehyde dehydrogenase (NAD+): MPSD_29680.
- cis-1,3-Dichloropropene <=> cis-3-Chloro-2-propene-1-ol. cis-1,3-Dichloropropene + H2O <=> cis-3-Chloro-2-propene-1-ol + Hydrochloric acid (R05368, EC 3.8.1.5). Catalysed by haloalkane dehalogenase: dhaA_1, dhaA_2, dhmA1, MPSD_45810.
- cis-3-Chloro-2-propene-1-ol <=> cis-3-Chloroallyl aldehyde. cis-3-Chloro-2-propene-1-ol + NAD+ <=> cis-3-Chloroallyl aldehyde + NADH + H+ (R05234, EC 1.1.1.1). Catalysed by S-(hydroxymethyl)glutathione dehydrogenase / alcohol dehydrogenase: adhB; alcohol dehydrogenase, propanol-preferring: adhA, MPSD_51000.
- cis-3-Chloroallyl aldehyde <=> cis-3-Chloroacrylic acid. cis-3-Chloroallyl aldehyde + H2O <=> cis-3-Chloroacrylic acid + 2 H+ (R05238, EC 1.2.1.3). Catalysed by aldehyde dehydrogenase (NAD+): MPSD_29680.
- 1,3,4,6-Tetrachloro-1,4-cyclohexadiene <=> 2,4,5-Trichloro-2,5-cyclohexadiene-1-ol. 1,3,4,6-Tetrachloro-1,4-cyclohexadiene + H2O <=> 2,4,5-Trichloro-2,5-cyclohexadiene-1-ol + Hydrochloric acid (R05369, EC 3.8.1.5). Catalysed by haloalkane dehalogenase: dhaA_1, dhaA_2, dhmA1, MPSD_45810.
- 2,4,5-Trichloro-2,5-cyclohexadiene-1-ol <=> 2,5-Dichloro-2,5-cyclohexadiene-1,4-diol. 2,4,5-Trichloro-2,5-cyclohexadiene-1-ol + H2O <=> 2,5-Dichloro-2,5-cyclohexadiene-1,4-diol + Hydrochloric acid (R05370, EC 3.8.1.5). Catalysed by haloalkane dehalogenase: dhaA_1, dhaA_2, dhmA1, MPSD_45810.
- Benzoylacetyl-CoA <=> Benzoyl-CoA. Benzoylacetyl-CoA + CoA <=> Benzoyl-CoA + Acetyl-CoA (R05506, EC 2.3.1.16). Catalysed by acetyl-CoA acyltransferase: MPSD_44550, MPSD_49070.
- 3-(3-Hydroxyphenyl)propanoic acid <=> 3-(2,3-Dihydroxyphenyl)propanoate. 3-(3-Hydroxyphenyl)propanoic acid + Oxygen + NADH + H+ <=> 3-(2,3-Dihydroxyphenyl)propanoate + H2O + NAD+ (R06786, EC 1.14.13.127). Catalysed by 3-(3-hydroxy-phenyl)propionate hydroxylase: MPSD_30940, mhpA.
- (4S,7R)-4-Isopropenyl-7-methyl-2-oxo-oxepanone <=> (3S)-6-Hydroxy-3-isopropenyl-heptanoate. (4S,7R)-4-Isopropenyl-7-methyl-2-oxo-oxepanone + H2O <=> (3S)-6-Hydroxy-3-isopropenyl-heptanoate (R06392, EC 3.1.1.83). Catalysed by epsilon-lactone hydrolase: MPSD_07920, MPSD_27650.
- Limonene-1,2-epoxide <=> Limonene-1,2-diol. Limonene-1,2-epoxide + H2O <=> Limonene-1,2-diol (R05784, EC 3.3.2.8). Catalysed by limonene-1,2-epoxide hydrolase: ephG (MPSD_19870).
- 4'-Hydroxyacetophenone <=> 4-Hydroxyphenyl acetate. 4'-Hydroxyacetophenone + NADPH + H+ + Oxygen <=> 4-Hydroxyphenyl acetate + NADP+ + H2O (R06892, EC 1.14.13.84). Catalysed by 4-hydroxyacetophenone monooxygenase: MPSD_28800.
- 1-Hydroxymethylnaphthalene <=> 1-Naphthaldehyde. 1-Hydroxymethylnaphthalene + NAD+ <=> 1-Naphthaldehyde + NADH + H+ (R06917, EC 1.1.1.1). Catalysed by S-(hydroxymethyl)glutathione dehydrogenase / alcohol dehydrogenase: adhB; alcohol dehydrogenase, propanol-preferring: adhA, MPSD_51000.
- (2-Naphthyl)methanol <=> 2-Naphthaldehyde. (2-Naphthyl)methanol + NAD+ <=> 2-Naphthaldehyde + NADH + H+ (R06927, EC 1.1.1.1). Catalysed by S-(hydroxymethyl)glutathione dehydrogenase / alcohol dehydrogenase: adhB; alcohol dehydrogenase, propanol-preferring: adhA, MPSD_51000.
- beta-1,2,3,4,5,6-Hexachlorocyclohexane <=> beta-2,3,4,5,6-Pentachlorocyclohexanol. beta-1,2,3,4,5,6-Hexachlorocyclohexane + H2O <=> beta-2,3,4,5,6-Pentachlorocyclohexanol + Hydrochloric acid (R07669, EC 3.8.1.5). Catalysed by haloalkane dehalogenase: dhaA_1, dhaA_2, dhmA1, MPSD_45810.
- beta-2,3,4,5,6-Pentachlorocyclohexanol <=> beta-2,3,5,6-Tetrachloro-1,4-cyclohexanediol. beta-2,3,4,5,6-Pentachlorocyclohexanol + H2O <=> beta-2,3,5,6-Tetrachloro-1,4-cyclohexanediol + Hydrochloric acid (R07670, EC 3.8.1.5). Catalysed by haloalkane dehalogenase: dhaA_1, dhaA_2, dhmA1, MPSD_45810.
- Thiobenzamide <=> Thiobenzamide S-oxide. Thiobenzamide + Oxygen + NADPH + H+ <=> Thiobenzamide S-oxide + NADP+ + H2O (R07836, EC 1.14.13.-). Catalysed by monooxygenase: MPSD_54360, ethA (MPSD_55310).
- Thiobenzamide S-oxide <=> Thiobenzamide S,S-dioxide. Thiobenzamide S-oxide + NADPH + H+ + Oxygen <=> Thiobenzamide S,S-dioxide + NADP+ + H2O (R07837, EC 1.14.13.-). Catalysed by monooxygenase: MPSD_54360, ethA.
- 2,4-Diamino-6-nitrotoluene <=> 2,4-Diamino-6-hydroxylaminotoluene (R08034, EC 1.12.99.6). Catalysed by hydrogenase large subunit: MPSD_18790; hydrogenase small subunit: MPSD_18800.
- 2,4-Diamino-6-nitrotoluene <=> 4-Acetamido-2-amino-6-nitrotoluene. 2,4-Diamino-6-nitrotoluene + Acetyl-CoA <=> 4-Acetamido-2-amino-6-nitrotoluene + CoA (R08036, EC 2.3.1.5). Catalysed by arylamine N-acetyltransferase: nat (MPSD_52550).
- Links (R)-(+)-Citronellal and Citronellate. (R)-(+)-Citronellal + NAD+ + H2O <=> Citronellate + NADH + H+ (R08087, EC 1.2.1.-). Catalysed by citronellol/citronellal dehydrogenase: MPSD_15170.
- Links (S)-(-)-Citronellal and Citronellate. (S)-(-)-Citronellal + NAD+ + H2O <=> Citronellate + NADH + H+ (R08096, EC 1.2.1.-). Catalysed by citronellol/citronellal dehydrogenase: MPSD_15170.
- (4S)-Limonene-1,2-epoxide <=> (1R,2R,4S)-Limonene-1,2-diol. (4S)-Limonene-1,2-epoxide + H2O <=> (1R,2R,4S)-Limonene-1,2-diol (R09387, EC 3.3.2.8). Catalysed by limonene-1,2-epoxide hydrolase: ephG.
- Cholesterol <=> Cholest-4-en-3-one. Cholesterol + NAD+ <=> Cholest-4-en-3-one + NADH + H+ (R09920, EC 1.1.1.145, 5.3.3.1). Catalysed by 3beta-hydroxy-Delta5-steroid dehydrogenase / steroid Delta-isomerase: MPSD_44990.
- 5alpha-Androstane-3,17-dione <=> Androstenedione. 5alpha-Androstane-3,17-dione + Acceptor <=> Androstenedione + Reduced acceptor (R01834, EC 1.3.99.5). Catalysed by 3-oxo-5alpha-steroid 4-dehydrogenase: MPSD_53970.
- 5-Androstene-3,17-dione <=> Androstenedione (R09955, EC 5.3.3.1). Catalysed by steroid Delta-isomerase: MPSD_45250.
- Links beta-Citronellol and (R)-(+)-Citronellal. beta-Citronellol + NAD+ <=> (R)-(+)-Citronellal + NADH + H+ (R10125, EC 1.1.1.-). Catalysed by citronellol/citronellal dehydrogenase: MPSD_15170.
- Links (-)-Citronellol and (S)-(-)-Citronellal. (-)-Citronellol + NAD+ <=> (S)-(-)-Citronellal + NADH + H+ (R10126, EC 1.1.1.-). Catalysed by citronellol/citronellal dehydrogenase: MPSD_15170.
- Methanesulfonic acid <=> Sulfite. Methanesulfonic acid + Reduced FMN + Oxygen <=> FMN + Sulfite + H2O + Formaldehyde (R10206, EC 1.14.14.34, 1.14.14.5). Catalysed by alkanesulfonate monooxygenase: MPSD_16630.
- 3,24-Dioxocholest-4-en-26-oyl-CoA <=> 3-Oxochol-4-en-24-oyl-CoA. 3,24-Dioxocholest-4-en-26-oyl-CoA + CoA <=> 3-Oxochol-4-en-24-oyl-CoA + Propanoyl-CoA (R13467, EC 2.3.1.16). Catalysed by acetyl-CoA acyltransferase: MPSD_44550, MPSD_49070.
- 3-Oxochol-4-en-24-oyl-CoA <=> 3-Oxochol-4,22-dien-24-oyl-CoA. 3-Oxochol-4-en-24-oyl-CoA + Acceptor <=> 3-Oxochol-4,22-dien-24-oyl-CoA + Reduced acceptor (R13468, EC 1.3.99.-). Catalysed by 3-oxochol-4-en-24-oyl-CoA dehydrogenase: fadE34 (MPSD_52690).
- 3,22-Dioxochol-4-en-24-oyl-CoA <=> 3-Oxopregnene-20-carboxyl-CoA. 3,22-Dioxochol-4-en-24-oyl-CoA + CoA <=> 3-Oxopregnene-20-carboxyl-CoA + Acetyl-CoA (R13471, EC 2.3.1.16). Catalysed by acetyl-CoA acyltransferase: MPSD_44550, MPSD_49070.
- 3-Oxo-4,17-pregnadiene-20-carboxyl-CoA <=> 17-Hydroxy-3-oxo-4-pregnene-20-carboxyl-CoA. 3-Oxo-4,17-pregnadiene-20-carboxyl-CoA + H2O <=> 17-Hydroxy-3-oxo-4-pregnene-20-carboxyl-CoA (R13473, EC 4.2.1.-). Catalysed by 3-oxo-4,17-pregnadiene-20-carboxyl-CoA hydratase alpha subunit: MPSD_52280; 3-oxo-4,17-pregnadiene-20-carboxyl-CoA hydratase beta subunit: MPSD_52270.
- 17-Hydroxy-3-oxo-4-pregnene-20-carboxyl-CoA <=> Androstenedione. 17-Hydroxy-3-oxo-4-pregnene-20-carboxyl-CoA <=> Androstenedione + Propanoyl-CoA (R13474, EC 4.1.3.-). Catalysed by 17-hydroxy-3-oxo-4-pregnene-20-carboxyl-CoA lyase: ltp2 (MPSD_52260).
- (2E)-3-[(3aS,4S,5R,7aS)-5-Hydroxy-7a-methyl-1-oxooctahydro-1H-inden-4-yl]prop-2-enoyl-CoA <=> 3-[(3aS,4S,5R,7aS)-5-Hydroxy-7a-methyl-1-oxooctahydro-1H-inden-4-yl]-3-hydroxypropanoyl-CoA. (2E)-3-[(3aS,4S,5R,7aS)-5-Hydroxy-7a-methyl-1-oxooctahydro-1H-inden-4-yl]prop-2-enoyl-CoA + H2O <=> 3-[(3aS,4S,5R,7aS)-5-Hydroxy-7a-methyl-1-oxooctahydro-1H-inden-4-yl]-3-hydroxypropanoyl-CoA (R13477, EC 4.2.1.-). Catalysed by enoyl-CoA hydratase: MPSD_04200.
- 3-[(3aS,4S,5R,7aS)-5-Hydroxy-7a-methyl-1-oxooctahydro-1H-inden-4-yl]-3-oxopropanoyl-CoA <=> (3aS,4S,5R,7aS)-5-Hydroxy-7a-methyl-1-oxooctahydro-1H-indene-4-carboxyl-CoA + Acetyl-CoA. 3-[(3aS,4S,5R,7aS)-5-Hydroxy-7a-methyl-1-oxooctahydro-1H-inden-4-yl]-3-oxopropanoyl-CoA + CoA <=> (3aS,4S,5R,7aS)-5-Hydroxy-7a-methyl-1-oxooctahydro-1H-indene-4-carboxyl-CoA + Acetyl-CoA (R13479, EC 2.3.1.16). Catalysed by acetyl-CoA acyltransferase: MPSD_44550, MPSD_49070.
- (3aS,4S,5R,7aS)-5-Hydroxy-7a-methyl-1-oxooctahydro-1H-indene-4-carboxyl-CoA <=> (7aS)-7a-Methyl-1,5-dioxo-2,3,5,6,7,7a-hexahydro-1H-indene-4-carboxyl-CoA (R13480). Catalysed by hydroxylacyl dehydrogenase: MPSD_52480; acyl-CoA dehydrogenase: MPSD_52410.
- (3R)-2-(2-carboxyethyl)-3-methyl-6-oxocyclohex-1-ene-1-carboxyl-CoA <=> 9-Carboxy-6-methyl-3,7-dioxononanoyl-CoA. (3R)-2-(2-carboxyethyl)-3-methyl-6-oxocyclohex-1-ene-1-carboxyl-CoA + H2O <=> 9-Carboxy-6-methyl-3,7-dioxononanoyl-CoA (R13482, EC 4.1.-.-). Catalysed by COCHEA-CoA hydrolase alpha subunit: MPSD_52390; COCHEA-CoA hydrolase beta subunit: MPSD_52400.
- 9-Carboxy-6-methyl-3,7-dioxononanoyl-CoA <=> 7-Carboxy-4-methyl-5-oxoheptanoyl-CoA. 9-Carboxy-6-methyl-3,7-dioxononanoyl-CoA + CoA <=> 7-Carboxy-4-methyl-5-oxoheptanoyl-CoA + Acetyl-CoA (R13483, EC 2.3.1.16). Catalysed by acetyl-CoA acyltransferase: MPSD_44550, MPSD_49070.

Other genes on the map:
- mcr (MPSD_44390): alpha-methylacyl-CoA racemase [K01796; EC 5.1.99.4]
- far (MPSD_48440): alpha-methylacyl-CoA racemase [K01796; EC 5.1.99.4]
- fadE28 (MPSD_52300): 3-oxo-4-pregnene-20-carboxyl-CoA dehydrogenase alpha subunit [K22821; EC 1.3.99.-]
- fadE29 (MPSD_52290): 3-oxo-4-pregnene-20-carboxyl-CoA dehydrogenase beta subunit [K22822; EC 1.3.99.-]
- fadE33 (MPSD_52530): 5OH-HIP-CoA dehydrogenase [K28221; EC 1.3.99.-]
- MPSD_52350: 3-hydroxyl acyl-CoA dehydrogenase [K28225; EC 1.1.-.-]
- echA20 (MPSD_52380): HIEC-CoA hydrolase [K28227; EC 4.1.-.-]
- fadE31 (MPSD_52510): acyl-CoA dehydrogenase [K28230; EC 1.3.99.-]
- echA13 (MPSD_29540): enoyl-CoA hydratase [K28232; EC 4.2.1.-]
- MPSD_51690: enoyl-CoA hydratase [K28232; EC 4.2.1.-]

Modules complete in this genome:
- Pentose phosphate pathway (Pentose phosphate cycle) (M00004)
- Pentose phosphate pathway, oxidative phase, glucose-6P => ribulose-5P (M00006)
- Pentose phosphate pathway, non-oxidative phase, fructose-6P => ribose-5P (M00007)
- Assimilatory sulfate reduction, sulfate => H2S (M00176)
- Phosphate acetyltransferase-acetate kinase pathway, acetyl-CoA => acetate (M00579)
- CAM (Crassulacean acid metabolism), dark (M00168)
- Methylcitrate cycle (M00982)
